JX_bin_36_pep (JianfengLiu1/Biohydrogen_GEMs_iMeta): genome-scale metabolic model of an organism or community that the file does not name
File JX_bin_36_pep.xml in the GitHub repository JianfengLiu1/Biohydrogen_GEMs_iMeta.

The model has 990 reactions, 715 metabolites and 385 genes. Metabolites by compartment: cytosol 515, extracellular space 142, periplasm 58.
The model file names no subsystems; reactions are grouped by the subsystem or pathway that their identifiers have in BiGG, VMH, KEGG or MetaCyc, so a group may be only a fragment of its pathway.

Subsystems (reactions, genes):
- Exchange and demand reactions: 143, 0
- Transport: 79, 51
- Cofactor and Prosthetic Group Biosynthesis: 64, 35
- Nucleotide Salvage Pathway: 53, 30
- Alternate Carbon Metabolism: 50, 39
- Glycerophospholipid metabolism: 36, 6
- Transport, Inner Membrane: 35, 17
- Cell Envelope Biosynthesis: 27, 14
- Transport, extracellular: 24, 11
- Purine and Pyrimidine Biosynthesis: 24, 22
- Arginine and proline metabolism: 21, 16
- Glycolysis / Gluconeogenesis: 21, 18
- Transport, Outer Membrane Porin: 20, 0
- Tyrosine, Tryptophan, and Phenylalanine Metabolism: 19, 19
- Valine, leucine, and isoleucine metabolism: 17, 10
- Methionine Metabolism: 17, 8
- Pentose phosphate pathway: 16, 13
- Nucleotide Metabolism: 15, 5
- Reactions with no subsystem: 14, 5
- Pyruvate metabolism: 12, 13
- Amino Acid Metabolism: 12, 9
- Inorganic Ion Transport and Metabolism: 11, 5
- Membrane Lipid Metabolism: 10, 5
- Butanoate metabolism: 10, 3
- ATP-driven transport: 10, 12
- Histidine metabolism: 10, 10
- Threonine and Lysine Metabolism: 9, 8
- Folate Metabolism: 8, 5
- Purine metabolism: 7, 4
- Cofactor and Prosthetic Group Metabolism: 7, 5
- Oxidative Phosphorylation: 7, 4
- Cysteine Metabolism: 6, 6
- Transport of unknown mechanism: 6, 0
- Amino acids and related molecules: 6, 5
- Vitamins and Cofactor Biosynthesis: 6, 1
- Metabolite Repair: 6, 1
- Fructose and mannose metabolism: 5, 2
- Alanine and Aspartate Metabolism: 5, 5
- Galactose metabolism: 5, 4
- Secondary transporters: 5, 2
- Fatty Acid Metabolism: 5, 0
- Glycine and Serine Metabolism: 5, 5
- Glutamate metabolism: 5, 7
- Anaplerotic Reactions: 5, 3
- Lipids: 4, 4
- Citric Acid Cycle: 4, 5
- Murein Recycling: 4, 1
- Starch and sucrose metabolism: 4, 4
- Oxidoreduction of electron transfer metabolites: 4, 5
- Pyrimidine metabolism: 4, 3
- Lysine biosynthesis: 3, 1
- Nucleotides: 3, 2
- Aromatic Compound degradation: 3, 0
- Nitrogen metabolism: 3, 1
- Transport, Outer Membrane: 3, 0
- Terpenoid backbone biosynthesis: 3, 2
- Fatty acid activation: 3, 1
- Murein Biosynthesis: 3, 3
- Phenylalanine, tyrosine and tryptophan biosynthesis: 2, 1
- ROS Detoxification: 2, 2
- Iron uptake and metabolism: 2, 0
- Folate biosynthesis: 2, 2
- Glucan Metabolism: 2, 2
- Lipid Metabolism: 2, 2
- Carbohydrate Metabolism: 2, 2
- Central Metabolism: 2, 1
- Carbohydrates and related molecules: 2, 2
- Amino acid metabolism: Valine, Leucine and Isoleucine biosynthesis: 2, 1
- Fatty acid synthesis: 2, 4
- Methylglyoxal Metabolism: 2, 2
- Biomass and maintenance functions: 2, 2
- Thiamine metabolism: 2, 1
- Xylan Metabolism: 2, 2
- Alanine, aspartate and glutamate metabolism: 1, 1
- Complex Alcohol Metabolism: 1, 0
- Propanoate metabolism: 1, 0
- IMP Biosynthesis: 1, 1
- Glycerolipid metabolism: 1, 2
- Ubiquinone Biosynthesis: 1, 0
- Cofactor and Prosthetic Group Biosynthesis, Pantothenate and CoA Biosynthesis: 1, 1
- Alternate Carbon and Nitrogen source, Amines and Polyamines Metabolism: 1, 0
- Cellulose Metabolism: 1, 0
- Cell Envelope Biosynthesis, Cellulose Metabolism: 1, 0
- Glycine, serine and threonine metabolism: 1, 1
- Fatty Acid Degradation: 1, 1
- One carbon pool by folate: 1, 1
- Cholesterol metabolism: 1, 1
- Energy Production and Conversion: 1, 1
- Polyprenyl Metabolism: 1, 0
- Fatty acid elongation: 1, 4
- Laminarine Metabolism: 1, 2
- Sulfur metabolism: 1, 0
- Other: 1, 0
- Vitamin B6 metabolism: 1, 0
- Calvin cycle/Pentose phosphate pathway: 1, 1
- NAD Metabolism: 1, 0
- Nucleotides and nucleic acids: 1, 1
- Stickland Reaction: 1, 0
- Sulfur Cysteine and methionine metabolism: 1, 0
- Tryptophan metabolism: 1, 1
- Aminosugar metabolism: 1, 1
- Amino sugar and nucleotide sugar metabolism: 1, 1
- Vitamins & Cofactor Biosynthesis: 1, 0
- Photorespiration/Glyoxylate Degredation: 1, 0
- Riboflavin metabolism: 1, 0
- Intracellular demand: 1, 0
- Nicotinate and nicotinamide metabolism: 1, 0

Biomass reaction Biomass reaction: 0.000223 10-Formyltetrahydrofolate + 0.513689 L-Alanine + 0.000223 S-Adenosyl-L-methionine + 0.295792 L-Arginine + 0.241055 L-Asparagine + 0.241055 L-Aspartate + 54.1248 ATP + 0.005205 Calcium + 0.005205 Chloride + 0.000576 Coenzyme A + 0.0001 Co2+ + 0.133508 CTP + 0.000709 Copper + 0.09158 L-Cysteine + 0.026166 DATP + 0.027017 DCTP + 0.027017 DGTP + 0.026166 DTTP + 0.000223 Flavin adenine dinucleotide oxidized + 0.006715 Fe2+ + 0.007808 Iron (Fe3+) + 0.26316 L-Glutamine + 0.26316 L-Glutamate + 0.612638 Glycine + 0.215096 GTP + 48.6015 H2O + 0.094738 L-Histidine + 0.290529 L-Isoleucine + 0.195193 Potassium + 0.450531 L-Leucine + 0.343161 L-Lysine + 0.153686 L-Methionine + 0.008675 Magnesium + 0.000223 5,10-Methylenetetrahydrofolate + 0.000691 Manganese + 0.0001 Menaquinol 8 + 0.001831 Nicotinamide adenine dinucleotide + 0.000447 Nicotinamide adenine dinucleotide phosphate + 0.185265 L-Phenylalanine + 0.221055 L-Proline + 0.000223 Pyridoxal 5'-phosphate + 0.000223 Riboflavin C17H20N4O6 + 0.215792 L-Serine + 0.004338 Sulfate + 0.000223 5,6,7,8-Tetrahydrofolate + 0.000223 Thiamine diphosphate + 0.253687 L-Threonine + 0.056843 L-Tryptophan + 0.137896 L-Tyrosine + 0.1 Undecaprenyl-diphospho-N-acetylmuramoyl-(N-acetylglucosamine)-L-ala-D-glu-meso-2,6-diaminopimeloyl-D-ala-D-ala + 0.144104 UTP + 0.423162 L-Valine + 0.000341 Zinc => 53.95 ADP + 53.95 H+ + 53.9457 Phosphate + 0.773903 Diphosphate